Cell wall biosynthesis in Aeromonas hydrophila ML09 119
Subsystem of AGORA2 Aeromonas hydrophila ML09 119, a genome-scale metabolic model of Aeromonas hydrophila ML09 119, version 2.01. It holds 36 reactions and 31 genes.

reaction | equation | compartment | EC | gene rule | PMID
CDPEAS: R07384 | CMP + 2 H+ + Plasmenylethanolamine ⇌ 1-Alkenyl-2-acylglycerol + CDP-ethanolamine(1-) | cytosol | - | WP_011707583.1 or AHML_RS20720 | -
ETHAAL: Ethanolamine ammonia-lyase | Ethanolamine → Acetaldehyde + Ammonium | cytosol | 4.3.1.7 | WP_016350076.1 or AHML_RS07665 | -
ETHAP: Ethanolamine phosphorylase | Ethanolamine + phosphate → (2-Aminoethyl)phosphonate + Hydrogen peroxide | cytosol | 4.99.1.- | AHML_RS13690 or AHML_RS18930 or AHML_RS21890 | -
G1PACT: glucosamine-1-phosphate N-acetyltransferase | Acetyl-CoA + D-Glucosamine 1-phosphate → N-Acetyl-D-glucosamine 1-phosphate + CoA + H+ | cytosol | 2.3.1.157 | 1288394.3.4508_5_4.peg | -
GLNSP1: glutamine synthetase (uaaAgld) | ATP + Ammonium + Undecaprenyl-diphospho-N-acetylmuramoyl-(N-acetylglucosamine)-L-alanyl-D-glutamyl-L-lysyl-D-alanyl-D-alanine → ADP + H+ + phosphate + Undecaprenyl-diphospho-N-acetylmuramoyl-(N-acetylglucosamine)-L-alanyl-D-glutaminyl-L-lysyl-D-alanyl-D-alanine | cytosol | 6.3.1.2 | AHML_RS01420 | -
HDG3PACT: Hexadecanoyl(palmitoyl)-glycerol-3-phosphate O-acyltransferase | Glycerol 3-phosphate + fa6coa,Iso-C16:0 CoA Isohexadecanoyl-CoA ⇌ 1-hexadecanoyl-sn-glycerol 3-phosphate + CoA | cytosol | - | (WP_016352149.1 or AHML_RS00970) or (AHML_RS11715 and AHML_RS20505) | -
PGAMT: phosphoglucosamine mutase | D-Glucosamine 1-phosphate ⇌ D-Glucosamine 6-phosphate | cytosol | 5.4.2.10 | 1288394.3.3578_3.peg | -
SGAT: Stearoyl-glycerol-3-phosphate O-acyltransferase | Glycerol 3-phosphate + Stearoyl-CoA (n-C18:0CoA) → 1-octadecanoyl-sn-glycerol 3-phosphate + CoA | cytosol | - | (WP_016352149.1 or AHML_RS00970) or (AHML_RS20505 and AHML_RS11715) | -
TDG3PACT: Tetradecanoyl-CoA(myristoyl)-glycerol-3-phosphate O-acyltransferase | Glycerol 3-phosphate + Tetradecanoyl-CoA (n-C14:0CoA) ⇌ 1-tetradecanoyl-sn-glycerol 3-phosphate + CoA | cytosol | - | (WP_016352149.1 or AHML_RS00970) or (AHML_RS11715 and AHML_RS20505) | -
TDPDRE: DTDP-4-Dehydrorhamnose 3, 5-Epimerase | dTDP-4-dehydro-6-deoxy-alpha-D-glucose(2-) → dTDP-4-dehydro-6-deoxy-L-mannose(2-) | cytosol | 5.1.3.13 | - | -
TECA5S140: myristoyl-lipoteichoic acid synthesis (n=24), linked, N-acetylglucosamine substituted | Myristoyllipoteichoic acid (n=24), linked, unsubstituted + 24 UDP-N-acetyl-alpha-D-glucosamine(2-) ⇌ 24 H+ + Myristoyllipoteichoic acid (n=24), linked, N-acetyl-D-glucosamine + 24 UDP | cytosol | 2.7.8.- | AHML_RS15475 | -
TECA5S160: palmitoyl-lipoteichoic acid synthesis (n=24), linked, N-acetylglucosamine substituted | Palmitoyllipoteichoic acid (n=24), linked, unsubstituted + 24 UDP-N-acetyl-alpha-D-glucosamine(2-) ⇌ 24 H+ + Palmitoyllipoteichoic acid (n=24), linked, N-acetyl-D-glucosamine + 24 UDP | cytosol | 2.7.8.- | AHML_RS15475 | -
TECA5S180: stearoyl-lipoteichoic acid synthesis (n=24), linked, N-acetylglucosamine substituted | Stearoyllipoteichoic acid (n=24), linked, unsubstituted + 24 UDP-N-acetyl-alpha-D-glucosamine(2-) ⇌ 24 H+ + Stearoyllipoteichoic acid (n=24), linked, N-acetyl-D-glucosamine + 24 UDP | cytosol | 2.7.8.- | AHML_RS15475 | -
TECA5SAI15: anteisopentadecanoyl-lipoteichoic acid synthesis (n=24), linked, N-acetylglucosamine substituted | Anteisopentadecanoyllipoteichoic acid (n=24), linked, unsubstituted + 24 UDP-N-acetyl-alpha-D-glucosamine(2-) ⇌ Anteisopentadecanoyllipoteichoic acid (n=24), linked, N-acetyl-D-glucosamine + 24 H+ + 24 UDP | cytosol | 2.7.8.- | AHML_RS15475 | -
TECA5SAI17: anteisoheptadecanoyl-lipoteichoic acid synthesis (n=24), linked, N-acetylglucosamine substituted | Anteisoheptadecanoyllipoteichoic acid (n=24), linked, unsubstituted + 24 UDP-N-acetyl-alpha-D-glucosamine(2-) ⇌ Anteisoheptadecanoyllipoteichoic acid (n=24), linked, N-acetyl-D-glucosamine + 24 H+ + 24 UDP | cytosol | 2.7.8.- | AHML_RS15475 | -
TECA5SI14: isotetradecanoyl-lipoteichoic acid synthesis (n=24), linked, N-acetylglucosamine substituted | Isotetradecanoyllipoteichoic acid (n=24), linked, unsubstituted + 24 UDP-N-acetyl-alpha-D-glucosamine(2-) ⇌ 24 H+ + Isotetradecanoyllipoteichoic acid (n=24), linked, N-acetyl-D-glucosamine + 24 UDP | cytosol | 2.7.8.- | AHML_RS15475 | -
TECA5SI15: isopentadecanoyl-lipoteichoic acid synthesis (n=24), linked, N-acetylglucosamine substituted | Isopentadecanoyllipoteichoic acid (n=24), linked, unsubstituted + 24 UDP-N-acetyl-alpha-D-glucosamine(2-) ⇌ 24 H+ + Isopentadecanoyllipoteichoic acid (n=24), linked, N-acetyl-D-glucosamine + 24 UDP | cytosol | 2.7.8.- | AHML_RS15475 | -
TECA5SI16: isohexadecanoyl-lipoteichoic acid synthesis (n=24), linked, N-acetylglucosamine substituted | Isohexadecanoyllipoteichoic acid (n=24), linked, unsubstituted + 24 UDP-N-acetyl-alpha-D-glucosamine(2-) ⇌ 24 H+ + Isohexadecanoyllipoteichoic acid (n=24), linked, N-acetyl-D-glucosamine + 24 UDP | cytosol | 2.7.8.- | AHML_RS15475 | -
TECA5SI17: isoheptadecanoyl-lipoteichoic acid synthesis (n=24), linked, N-acetylglucosamine substituted | Isoheptadecanoyllipoteichoic acid (n=24), linked, unsubstituted + 24 UDP-N-acetyl-alpha-D-glucosamine(2-) ⇌ 24 H+ + Isoheptadecanoyllipoteichoic acid (n=24), linked, N-acetyl-D-glucosamine + 24 UDP | cytosol | 2.7.8.- | AHML_RS15475 | -
UAPGR: UDP-N-acetylenolpyruvoylglucosamine reductase | H+ + NADPH + UDP-N-acetyl-3-O-(1-carboxyvinyl)-D-glucosamine → NADP+ + UDP-N-acetylmuramate | cytosol | 1.1.1.158 | WP_016352270.1 or AHML_RS21495 | -
UAMAS: UDP-N-acetylmuramoyl-L-alanine synthetase | L-alanine + ATP + UDP-N-acetylmuramate → ADP + H+ + phosphate + UDP-N-acetylmuramoyl-L-alanine | cytosol | 6.3.2.8 | AHML_RS20700 | -
UAMAGS: UDP-N-acetylmuramoyl-L-alanyl-D-glutamate synthetase | ATP + D-Glutamate + UDP-N-acetylmuramoyl-L-alanine → ADP + H+ + phosphate + UDP-N-acetylmuramoyl-L-alanyl-D-glutamate | cytosol | 6.3.2.9 | AHML_RS20715 or WP_016352179.1 | -
AMAGLL: UDP-N-acetylmuramoyl-L-alanyl-D-glutamate:L-lysine ligase | ATP + L-lysine + UDP-N-acetylmuramoyl-L-alanyl-D-glutamate ⇌ ADP + H+ + phosphate + UDP-N-acetylmuramoyl-L-alanyl-alpha-D-glutamyl-L-lysine | cytosol | - | AHML_RS14470 or WP_016351190.1 | -
UAAGDS: UDP-N-acetylmuramoyl-L-alanyl-D-glutamyl-meso-2,6-diaminopimelate synthetase | meso-2,6-Diaminoheptanedioate + ATP + UDP-N-acetylmuramoyl-L-alanyl-D-glutamate → ADP + H+ + phosphate + UDP-N-acetylmuramoyl-L-alanyl-D-gamma-glutamyl-meso-2,6-diaminopimelate | cytosol | 6.3.2.13 | AHML_RS20730 | -
UGMDDS: UDP-N-acetylmuramoyl-L-alanyl-D-glutamyl-meso-2,6-diaminopimeloyl-D-alanyl-D-alanine synthetase | D-Alanyl-D-alanine + ATP + UDP-N-acetylmuramoyl-L-alanyl-D-gamma-glutamyl-meso-2,6-diaminopimelate → ADP + H+ + phosphate + UDP-N-acetylmuramoyl-L-alanyl-D-glutamyl-meso-2,6-diaminopimeloyl-D-alanyl-D-alanine | cytosol | 6.3.2.15 | - | -
PAPPT3: phospho-N-acetylmuramoyl-pentapeptide-transferase (meso-2,6-diaminopimelate) | Undecaprenyl phosphate + UDP-N-acetylmuramoyl-L-alanyl-D-glutamyl-meso-2,6-diaminopimeloyl-D-alanyl-D-alanine → Undecaprenyl-diphospho-N-acetylmuramoyl-L-alanyl-D-glutamyl-meso-2,6-diaminopimeloyl-D-alanyl-D-alanine + UMP | cytosol | 2.7.8.13 | AHML_RS20720 or WP_011707583.1 | -
UAGPT3: UDP-N-acetylglucosamine-N-acetylmuramyl-(pentapeptide)pyrophosphoryl-undecaprenol N-acetylglucosamine transferase | UDP-N-acetyl-alpha-D-glucosamine(2-) + Undecaprenyl-diphospho-N-acetylmuramoyl-L-alanyl-D-glutamyl-meso-2,6-diaminopimeloyl-D-alanyl-D-alanine → H+ + Undecaprenyl-diphospho-N-acetylmuramoyl-(N-acetylglucosamine)-L-ala-D-glu-meso-2,6-diaminopimeloyl-D-ala-D-ala + UDP | cytosol | 2.4.1.227 | AHML_RS20705 or WP_011707580.1 | -
GLNSP3: glutamine synthetase (uaagmda) | ATP + Ammonium + Undecaprenyl-diphospho-N-acetylmuramoyl-(N-acetylglucosamine)-L-ala-D-glu-meso-2,6-diaminopimeloyl-D-ala-D-ala → ADP + H+ + phosphate + Undecaprenyl-diphospho-N-acetylmuramoyl-(N-acetylglucosamine)-L-alanyl-D-glutaminyl-meso-2,6-diaminopimeloyl-D-alanyl-D-alanine | cytosol | 6.3.1.2 | AHML_RS01420 | -
PEPGLY: Peptidoglycan subunit synthesis | Peptidoglycan polymer (n-1 subunits) + H+ + Undecaprenyl-diphospho-N-acetylmuramoyl-(N-acetylglucosamine)-L-ala-D-glu-meso-2,6-diaminopimeloyl-D-ala-D-ala → Peptidoglycan polymer (n subunits) + CO2 + Undecaprenyl diphosphate | cytosol | - | AHML_RS18735 or AHML_RS17120 | -
UDCPDP: undecaprenyl-diphosphatase | H2O + Undecaprenyl diphosphate → H+ + phosphate + Undecaprenyl phosphate | cytosol | 3.6.1.27 | WP_016352313.1 or AHML_RS21825 | -
ACGAMT: UDP-N-acetylglucosamine:undecaprenylphosphate N-acetylglucosamine -1-phosphate transferase | UDP-N-acetyl-alpha-D-glucosamine(2-) + Undecaprenyl phosphate → UMP + Undecaprenyl diphospho N-acetyl-glucosamine | cytosol | 2.7.8.33 | AHML_RS15475 | -
PAPPT2: phospho-N-acetylmuramoyl-pentapeptide-transferase (gamma-glutamate) | UDP-N-acetylmuramoyl-L-alanyl-gamma-D-glutamyl-L-lysyl-D-alanyl-D-alanine + Undecaprenyl phosphate → Undecaprenyl-diphospho-N-acetylmuramoyl-L-alanyl-gamma-D-glutamyl-L-lysyl-D-alanyl-D-alanine + UMP | cytosol | 2.7.8.13 | AHML_RS20720 or WP_011707583.1 | -
UAGPT2: UDP-N-acetylglucosamine-N-acetylmuramyl-(pentapeptide)pyrophosphoryl-undecaprenol N-acetylglucosamine transferase | Undecaprenyl-diphospho-N-acetylmuramoyl-L-alanyl-gamma-D-glutamyl-L-lysyl-D-alanyl-D-alanine + UDP-N-acetyl-alpha-D-glucosamine(2-) → H+ + Undecaprenyl-diphospho-N-acetylmuramoyl-(N-acetylglucosamine)-L-alanyl-gamma-D-glutamyl-L-lysyl-D-alanyl-D-alanine + UDP | cytosol | 2.4.1.227 | WP_011707580.1 or AHML_RS20705 | -
GLNSP2: glutamine synthetase (uaaGgla) | ATP + Ammonium + Undecaprenyl-diphospho-N-acetylmuramoyl-(N-acetylglucosamine)-L-alanyl-gamma-D-glutamyl-L-lysyl-D-alanyl-D-alanine → ADP + H+ + phosphate + Undecaprenyl-diphospho-N-acetylmuramoyl-(N-acetylglucosamine)-L-alanyl-D-isoglutaminyl-L-lysyl-D-alanyl-D-alanine | cytosol | 6.3.1.2 | AHML_RS01420 | -
UDCPDPS: Undecaprenyl diphosphate synthase | Farnesyl diphosphate + 8 Isopentenyl diphosphate → 8 Diphosphate + Undecaprenyl diphosphate | cytosol | 2.5.1.31 | AHML_RS06295 | -
URFGTT | 2-Octaprenyl-6-methoxy-1,4-benzoquinone + S-Adenosyl-L-methionine → 2-Octaprenyl-3-methyl-6-methoxy-1,4-benzoquinone + S-Adenosyl-L-homocysteine + H+ | cytosol | 2.1.1.- | 1288394.3.89_13.peg | -

Genes: AHML_RS15475, AHML_RS14470, WP_016351190.1, WP_011707583.1, AHML_RS20720, WP_016350076.1, AHML_RS07665, AHML_RS13690, AHML_RS18930, AHML_RS21890, 1288394.3.4508_5_4.peg, AHML_RS01420, WP_016352149.1, AHML_RS00970, AHML_RS11715, AHML_RS20505, AHML_RS18735, AHML_RS17120, 1288394.3.3578_3.peg, AHML_RS20730, WP_011707580.1, AHML_RS20705, AHML_RS20715, WP_016352179.1, AHML_RS20700, WP_016352270.1, AHML_RS21495, WP_016352313.1, AHML_RS21825, AHML_RS06295, 1288394.3.89_13.peg